A KEGG organism pathway
Organism: Bacillus sp. Man122 (Prokaryotes > Bacteria > Bacilli > Bacillus)
The steps and any description are KEGG's general ones. This genome's genes are matched to them by orthology.
Only part of this genome's gene assignments is listed here.

## Reaction sequence 1 (genes listed for only part of it)
(1) 2-Oxoglutarate + Enzyme N6-(lipoyl)lysine => [Dihydrolipoyllysine-residue succinyltransferase] S-succinyldihydrolipoyllysine. 2-Oxoglutarate + Thiamin diphosphate <=> 3-Carboxy-1-hydroxypropyl-ThPP + CO2 (R00621, EC 1.2.4.2). Catalysed by 2-oxoglutarate dehydrogenase E1 component: sucA (MAK48_10720). Then: 3-Carboxy-1-hydroxypropyl-ThPP + Enzyme N6-(lipoyl)lysine <=> [Dihydrolipoyllysine-residue succinyltransferase] S-succinyldihydrolipoyllysine + Thiamin diphosphate (R03316, EC 1.2.4.2). Catalysed by 2-oxoglutarate dehydrogenase E1 component: sucA. Alternatively: 2-Oxoglutarate + Enzyme N6-(lipoyl)lysine <=> [Dihydrolipoyllysine-residue succinyltransferase] S-succinyldihydrolipoyllysine + CO2 (R01700, EC 1.2.4.2). Catalysed by 2-oxoglutarate dehydrogenase E1 component: sucA.
(2) [Dihydrolipoyllysine-residue succinyltransferase] S-succinyldihydrolipoyllysine <=> Succinyl-CoA + Enzyme N6-(dihydrolipoyl)lysine. Succinyl-CoA + Enzyme N6-(dihydrolipoyl)lysine <=> CoA + [Dihydrolipoyllysine-residue succinyltransferase] S-succinyldihydrolipoyllysine (R02570, EC 2.3.1.61). Catalysed by 2-oxoglutarate dehydrogenase E2 component (dihydrolipoamide succinyltransferase): odhB (MAK48_10715).
(3) Enzyme N6-(dihydrolipoyl)lysine <=> Enzyme N6-(lipoyl)lysine. Enzyme N6-(dihydrolipoyl)lysine + NAD+ <=> Enzyme N6-(lipoyl)lysine + NADH + H+ (R07618, EC 1.8.1.4). Catalysed by dihydrolipoyl dehydrogenase: acoL (MAK48_04400), lpdA (MAK48_07940), lpdA (MAK48_12220).
(4) Succinyl-CoA <=> Succinate. ATP + Succinate + CoA <=> ADP + Orthophosphate + Succinyl-CoA (R00405, EC 6.2.1.5). Catalysed by succinyl-CoA synthetase alpha subunit: sucD (MAK48_08695); succinyl-CoA synthetase beta subunit: sucC (MAK48_08690).
(5) Succinate <=> Fumarate. Quinone + Succinate <=> Hydroquinone + Fumarate (R02164, EC 1.3.5.1). Catalysed by succinate dehydrogenase iron-sulfur subunit: sdhB (MAK48_14565).
(6) Fumarate <=> (S)-Malate. (S)-Malate <=> Fumarate + H2O (R01082, EC 4.2.1.2). Catalysed by fumarate hydratase, class II: fumC (MAK48_17050).
(7) (S)-Malate => Oxaloacetate. Reaction R00342 or R00361.

## Reaction sequence 2 (genes listed for only part of it)
(1) Oxaloacetate + Acetyl-CoA <=> Citrate. Citrate + CoA <=> Acetyl-CoA + H2O + Oxaloacetate (R00351, EC 2.3.3.5). Catalysed by 2-methylcitrate synthase: citZ (MAK48_14920).
(2) Citrate <=> Isocitrate. Reaction R01325 then R01900 or R01324.
(3) Isocitrate => 2-Oxoglutarate. Isocitrate + NADP+ <=> Oxalosuccinate + NADPH + H+ (R01899, EC 1.1.1.42). Catalysed by isocitrate dehydrogenase: icd (MAK48_14915). Then: Oxalosuccinate <=> 2-Oxoglutarate + CO2 (R00268, EC 1.1.1.42). Catalysed by isocitrate dehydrogenase: icd. Alternatively: Isocitrate + NADP+ <=> 2-Oxoglutarate + CO2 + NADPH + H+ (R00267, EC 1.1.1.42). Catalysed by isocitrate dehydrogenase: icd.

## Further reactions
Pyruvate + Thiamin diphosphate => 2-(alpha-Hydroxyethyl)thiamine diphosphate. Pyruvate + Thiamin diphosphate <=> 2-(alpha-Hydroxyethyl)thiamine diphosphate + CO2 (R00014, EC 1.2.4.1). Catalysed by pyruvate dehydrogenase E1 component subunit beta: pdhB (MAK48_07930).
2-(alpha-Hydroxyethyl)thiamine diphosphate + Enzyme N6-(lipoyl)lysine <=> [Dihydrolipoyllysine-residue acetyltransferase] S-acetyldihydrolipoyllysine + Thiamin diphosphate (R03270, EC 1.2.4.1). Catalysed by pyruvate dehydrogenase E1 component subunit beta: pdhB.
[Dihydrolipoyllysine-residue acetyltransferase] S-acetyldihydrolipoyllysine <=> Acetyl-CoA + Enzyme N6-(dihydrolipoyl)lysine. Acetyl-CoA + Enzyme N6-(dihydrolipoyl)lysine <=> CoA + [Dihydrolipoyllysine-residue acetyltransferase] S-acetyldihydrolipoyllysine (R02569, EC 2.3.1.12). Catalysed by pyruvate dehydrogenase E2 component (dihydrolipoyllysine-residue acetyltransferase): acoC (MAK48_04395), pdhC (MAK48_07935).
Oxaloacetate => Phosphoenolpyruvate. ATP + Oxaloacetate <=> ADP + Phosphoenolpyruvate + CO2 (R00341, EC 4.1.1.49). Catalysed by phosphoenolpyruvate carboxykinase (ATP): pckA (MAK48_15635).
Pyruvate => Oxaloacetate. ATP + Pyruvate + HCO3- <=> ADP + Orthophosphate + Oxaloacetate (R00344, EC 6.4.1.1). Catalysed by pyruvate carboxylase: pyc (MAK48_08070).

Name of this pathway: Citrate cycle (TCA cycle) - Bacillus sp. Man122
KEGG pathway bacm00020
Class: Metabolism > Carbohydrate metabolism

The citrate cycle (TCA cycle, Krebs cycle) is an important aerobic pathway for the final steps of the oxidation of carbohydrates and fatty acids. The cycle starts with acetyl-CoA, the activated form of acetate, derived from glycolysis and pyruvate oxidation for carbohydrates and from beta oxidation of fatty acids. The two-carbon acetyl group in acetyl-CoA is transferred to the four-carbon compound of oxaloacetate to form the six-carbon compound of citrate. In a series of reactions two carbons in citrate are oxidized to CO2 and the reaction pathway supplies NADH for use in the oxidative phosphorylation and other metabolic processes. The pathway also supplies important precursor metabolites including 2-oxoglutarate. At the end of the cycle the remaining four-carbon part is transformed back to oxaloacetate. According to the genome sequence data, many organisms seem to lack genes for the full cycle, but contain genes for specific segments.

## Modules complete in this genome
Citrate cycle, first carbon oxidation, oxaloacetate => 2-oxoglutarate (M00010)
Citrate cycle, second carbon oxidation, 2-oxoglutarate => oxaloacetate (M00011)
Methylcitrate cycle (M00982)
